Nucleotides in an organism or community that the file does not name
Subsystem of SRR9220250.asm1 (Gibbons-Lab/2021_microbiome_course_data), a genome-scale metabolic model of an organism or community that the file does not name. It holds 3 reactions and 1 gene.
The model file names no subsystems; reactions are grouped by the subsystem or pathway that their identifiers have in BiGG, VMH, KEGG or MetaCyc, so a group may be only a fragment of its pathway.

1. Adenylate kinase (d form)
   DAMP + DATP <-> 2 DADP  (cytosol)
   Genes: k141_24_1
   MetaNetX MNXR95454

2. Adenylate kinase
   CMP + CTP <-> 2 CDP  (cytosol)
   Genes: k141_24_1
   MetaNetX MNXR96876

3. Adenylate kinase
   CTP + DCMP <-> CDP + DCDP  (cytosol)
   Genes: k141_24_1
   MetaNetX MNXR97054